GCA_042849935.1 (dienerlab/2026_strain_course): curacin A biosynthesis
Organism: an organism or community that the file does not name
3 reactions and 6 genes.

reaction | equation | compartment | EC | gene rule | PMID
malonyl-CoA carboxy-lyase (acetyl-CoA-forming) | H+ + Malonyl-CoA → CO2 + Acetyl-CoA | cytosol | 4.1.1.9 | BAABZL010000001_1_556 or BAABZL010000001_1_85 | -
Methylmalonyl-CoA carboxy-lyase | Methylmalonyl-CoA → CO2 + Propionyl-CoA | cytosol | 4.1.1.9 | ((BAABZL010000001_1_3465 or BAABZL010000001_1_896) and (BAABZL010000001_1_5674 or BAABZL010000001_1_893)) or BAABZL010000001_1_556 or BAABZL010000001_1_85 | -
methylmalonyl-CoA carboxy-lyase | H+ + L-methylmalonyl-CoA → CO2 + Propionyl-CoA | cytosol | 4.1.1.9 | ((BAABZL010000001_1_3465 or BAABZL010000001_1_896) and (BAABZL010000001_1_5674 or BAABZL010000001_1_893)) or BAABZL010000001_1_556 or BAABZL010000001_1_85 | -

Genes: BAABZL010000001_1_556, BAABZL010000001_1_85, BAABZL010000001_1_3465, BAABZL010000001_1_896, BAABZL010000001_1_5674, BAABZL010000001_1_893